One subsystem of Model Exported from COBRA Toolbox (emilpaulitz/PCM), a genome-scale metabolic model of Arabidopsis thaliana: 4 reactions and 35 genes.

- H2O, water + H+, proton + Nicotinamide -> Ammonia + Nicotinate in the chloroplast. nicotinamide amidohydrolase (EC 3.5.1.19), encoded by GRMZM2G022192_T01.CDS or GRMZM5G819320_T01.CDS or GRMZM2G022192_T03.CDS or GRMZM5G819320_T02.CDS or GRMZM2G022192_T02.CDS or GRMZM2G443495_T02.CDS or GRMZM2G053466_T07.CDS or GRMZM2G169087_T01.CDS or GRMZM2G117614_T01.CDS or GRMZM2G053466_T08.CDS or GRMZM2G117614_T04.CDS or GRMZM2G111309_T01.CDS or GRMZM2G053466_T04.CDS or GRMZM2G443495_T04.CDS or GRMZM2G443495_T05.CDS or GRMZM2G159542_T02.CDS or GRMZM2G117614_T03.CDS or GRMZM2G443495_T01.CDS or GRMZM2G053466_T03.CDS or GRMZM2G159542_T01.CDS or GRMZM2G053466_T01.CDS or GRMZM2G053466_T02.CDS or GRMZM2G103825_T01.CDS or GRMZM2G023023_T01.CDS or GRMZM2G053466_T06.CDS or GRMZM2G443495_T03.CDS or GRMZM2G117614_T02.CDS or GRMZM2G053466_T05.CDS. Rhea 14545, 14546; KEGG R01268; MetaNetX MNXR101977. Evidence and GPR from Uniprot or BRENDA
- H2O, water + Adenosine 5-triphosphate + 5-Phosphoribosyl 1-pyrophosphate + Nicotinate -> Adenosine 5-diphosphate + Orthophosphate + Diphosphate, Pyrophosphate + H+, proton + Nicotinic acid ribonucleotide in the chloroplast. 5-phospho-alpha-D-ribose 1-diphosphate:nicotinate ligase (ADP, diphosphate-forming) (EC 6.3.4.21), encoded by Potri.007G045400 or Potri.005G139800. Rhea 36163, 36164; KEGG R01724; MetaNetX MNXR188489. Evidence and GPR from Uniprot or BRENDA
- Adenosine 5-triphosphate + H+, proton + Nicotinic acid ribonucleotide -> Diphosphate, Pyrophosphate + Deamino-NAD+ in the chloroplast. ATP:nicotinamide-nucleotide adenylyltransferase (EC 2.7.7.1, 2.7.7.18), encoded by Potri.005G032300 or Potri.013G021900 or Potri.T047200. Rhea 22860, 22861; KEGG R03005; MetaNetX MNXR188513. Evidence and GPR from Uniprot or BRENDA
- H2O, water + Adenosine 5-triphosphate + Glutamine + Deamino-NAD+ -> NAD+ + Diphosphate, Pyrophosphate + Adenosine 5-monophosphate + Glutamate + H+, proton in the chloroplast. deamido-NAD+:L-glutamine amido-ligase (AMP-forming) (EC 6.3.5.1), encoded by Potri.003G143700 or Potri.001G087400. Rhea 24384, 24385; KEGG R00257; MetaNetX MNXR190938. Evidence and GPR from Uniprot or BRENDA

Genes: GRMZM2G022192_T01.CDS, GRMZM5G819320_T01.CDS, GRMZM2G022192_T03.CDS, GRMZM5G819320_T02.CDS, GRMZM2G022192_T02.CDS, GRMZM2G443495_T02.CDS, GRMZM2G053466_T07.CDS, GRMZM2G169087_T01.CDS, GRMZM2G117614_T01.CDS, GRMZM2G053466_T08.CDS, GRMZM2G117614_T04.CDS, GRMZM2G111309_T01.CDS, GRMZM2G053466_T04.CDS, GRMZM2G443495_T04.CDS, GRMZM2G443495_T05.CDS, GRMZM2G159542_T02.CDS, GRMZM2G117614_T03.CDS, GRMZM2G443495_T01.CDS, GRMZM2G053466_T03.CDS, GRMZM2G159542_T01.CDS, GRMZM2G053466_T01.CDS, GRMZM2G053466_T02.CDS, GRMZM2G103825_T01.CDS, GRMZM2G023023_T01.CDS, GRMZM2G053466_T06.CDS, GRMZM2G443495_T03.CDS, GRMZM2G117614_T02.CDS, GRMZM2G053466_T05.CDS, Potri.003G143700, Potri.001G087400, Potri.007G045400, Potri.005G139800, Potri.005G032300, Potri.013G021900, Potri.T047200

Subsystem: MetaCyc:NAD salvage pathway V (PNC V cycle)